FNEF8-bin_25_2 (celawson87/reverseEcology): Methane metabolism
Organism: an organism or community that the file does not name
5 reactions and 8 genes.
The model file names no subsystems; reactions are grouped by the subsystem or pathway that their identifiers have in BiGG, VMH, KEGG or MetaCyc, so a group may be only a fragment of its pathway.

1. (2R)-O-phospho-3-sulfolactate sulfo-lyase (rxn07307_c), EC 4.4.1.19
   Phosphoenolpyruvate + Sulfite -> (2R)-Phosphosulfolactate  (cytosol)
   Genes: FNEF8-bin_25_2_._CDS_._10080

2. D arabino hex 3 ulose 6 phosphate isomerase (rxn03644_c), EC 5.3.1.27
   D-arabino-6-Phospho-hex-3-ulose <-> D-fructose-6-phosphate  (cytosol)
   Genes: FNEF8-bin_25_2_._CDS_._5917

3. ATP:D-fructose-6-phosphate 1-phosphotransferase (rxn00545_c), EC 2.7.1.11
   ATP + D-fructose-6-phosphate <-> ADP + H+ + D-fructose-1,6-bisphosphate  (cytosol)
   Genes: (FNEF8-bin_25_2_._CDS_._7080 or FNEF8-bin_25_2_._CDS_._5563) or FNEF8-bin_25_2_._CDS_._7328

4. D-Fructose-1,6-bisphosphate 1-phosphohydrolase (rxn00549_c), EC 3.1.3.11
   H2O + D-fructose-1,6-bisphosphate -> Phosphate + D-fructose-6-phosphate  (cytosol)
   Genes: FNEF8-bin_25_2_._CDS_._8020 or FNEF8-bin_25_2_._CDS_._5510

5. D fructose 1 6 bisphosphate D glyceraldehyde 3 phosphate lyase glycerone phosphate forming (rxn00786_c), EC 4.1.2.13
   D-fructose-1,6-bisphosphate <-> Glycerone-phosphate + Glyceraldehyde3-phosphate  (cytosol)
   Genes: FNEF8-bin_25_2_._CDS_._7496